Starch and sucrose metabolism in Ruminiclostridium nov ERR2221177
Subsystem of AGORA2 Ruminiclostridium nov ERR2221177, a genome-scale metabolic model of Ruminiclostridium nov ERR2221177, version 2.01. It holds 8 reactions and 5 genes.

reaction | equation | compartment | EC | gene rule | PMID
Amylomaltase (maltotriose) | Maltose + maltotriose => D-glucose + Maltotetraose | cytosol | 2.4.1.25 | ERR2221177.contigs.RAST.CDS.1872 | -
Amylomaltase (maltotetraose) | Maltose + Maltotetraose => D-glucose + maltopentaose | cytosol | 2.4.1.25 | ERR2221177.contigs.RAST.CDS.1872 | -
Amylomaltase (maltopentaose) | Maltose + maltopentaose => D-glucose + Maltohexaose | cytosol | 2.4.1.25 | ERR2221177.contigs.RAST.CDS.1872 | -
Amylomaltase (maltohexaose) | Maltose + Maltohexaose => D-glucose + maltoheptaose | cytosol | 2.4.1.25 | ERR2221177.contigs.RAST.CDS.1872 | -
glycogen synthase (ADPGlc) | ADP alpha-D-glucoside(2-) => ADP + Glycogen + H+ | cytosol | 2.4.1.21 | ERR2221177.contigs.RAST.CDS.2611 | -
glycogen phosphorylase | Glycogen + phosphate => D-Glucose 1-phosphate | cytosol | - | ERR2221177.contigs.RAST.CDS.2610 | -
maltose-6-phosphate hydrolase | H2O + Maltose 6-phosphate => D-Glucose 6-phosphate + D-glucose | cytosol | 3.2.1.122 | ERR2221177.contigs.RAST.CDS.2009 | -
maltose O-acetyltransferase | Acetyl-CoA + Maltose <=> Acetyl-maltose + CoA | cytosol | 2.3.1.79 | ERR2221177.contigs.RAST.CDS.1130 | -

Genes: ERR2221177.contigs.RAST.CDS.1872, ERR2221177.contigs.RAST.CDS.2610, ERR2221177.contigs.RAST.CDS.2611, ERR2221177.contigs.RAST.CDS.2009, ERR2221177.contigs.RAST.CDS.1130